AGORA2 Staphylococcus aureus subsp aureus 21232: Glycerophospholipid metabolism (part 2 of 2)
Organism: Staphylococcus aureus subsp aureus 21232
161 reactions and 22 genes.

82. isotetradecanoyl-CDPdiacylglycerolsn-glycerol-3-phosphate 3-phosphatidyltransferase (PGSAI14), EC 2.7.8.5
   CDP-1,2-diisotetradecanoylglycerol (12-methyl-tridecanoyl, iso-C14) + Glycerol 3-phosphate -> CMP + H+ + Phosphatidylglycerophosphate (12-methyltridecanoyl, iso-C14)  (cytosol)
   Genes: SA21232_RS05980

83. isopentadecanoyl-glycerol-3-phosphate O-acyltransferase (G3PATI15), EC 2.3.1.15
   Glycerol 3-phosphate + H+ + fa3coa,Iso-C15:0 CoA Isopentadecanoyl-CoA -> 1-isopentadecanoyl-sn-glycerol 3-phosphate (13-methyl-tetradecanoyl, iso-C15) + CoA  (cytosol)
   Genes: SA21232_RS11685 and SA21232_RS06255

84. isopentadecanoyl-1-acylglycerol-3-phosphate O-acyltransferase (ACOAAGPATI15), EC 2.3.1.51
   1-isopentadecanoyl-sn-glycerol 3-phosphate (13-methyl-tetradecanoyl, iso-C15) + fa3coa,Iso-C15:0 CoA Isopentadecanoyl-CoA -> CoA + H+ + 1,2-diisopentadecanoyl-sn-glycerol 3-phosphate (13-methyl-tetradecanoyl, iso-C15)  (cytosol)
   Genes: SA21232_RS08260

85. isopentadecanoyl-phosphatidate cytidylyltransferase (DASYNI15), EC 2.7.7.41
   CTP + H+ + 1,2-diisopentadecanoyl-sn-glycerol 3-phosphate (13-methyl-tetradecanoyl, iso-C15) -> CDP-1,2-diisopentadecanoylglycerol (13-methyl-tetradecanoyl, iso-C15) + Diphosphate  (cytosol)
   Genes: SA21232_RS06090

86. isopentadecanoyl-CDPdiacylglycerolsn-glycerol-3-phosphate 3-phosphatidyltransferase (PGSAI15), EC 2.7.8.5
   CDP-1,2-diisopentadecanoylglycerol (13-methyl-tetradecanoyl, iso-C15) + Glycerol 3-phosphate -> CMP + H+ + Phosphatidylglycerophosphate (13-methyltetradecanoyl, iso-C15)  (cytosol)
   Genes: SA21232_RS05980

87. isohexadecanoyl-glycerol-3-phosphate O-acyltransferase (G3PATI16), EC 2.3.1.15
   Glycerol 3-phosphate + H+ + fa6coa,Iso-C16:0 CoA Isohexadecanoyl-CoA -> 1-isohexadecanoyl-sn-glycerol 3-phosphate (14-methyl-pentadecanoyl, iso-C16) + CoA  (cytosol)
   Genes: SA21232_RS06255 and SA21232_RS11685

88. isohexadecanoyl-1-acylglycerol-3-phosphate O-acyltransferase (ACOAAGPATI16), EC 2.3.1.51
   1-isohexadecanoyl-sn-glycerol 3-phosphate (14-methyl-pentadecanoyl, iso-C16) + fa6coa,Iso-C16:0 CoA Isohexadecanoyl-CoA -> CoA + H+ + 1,2-diisohexadecanoyl-sn-glycerol 3-phosphate (14-methyl-pentadecanoyl, iso-C16)  (cytosol)
   Genes: SA21232_RS08260

89. isohexadecanoyl-phosphatidate cytidylyltransferase (DASYNI16), EC 2.7.7.41
   CTP + H+ + 1,2-diisohexadecanoyl-sn-glycerol 3-phosphate (14-methyl-pentadecanoyl, iso-C16) -> CDP-1,2-diisohexadecanoylglycerol (14-methyl-pentadecanoyl, iso-C16) + Diphosphate  (cytosol)
   Genes: SA21232_RS06090

90. isohexadecanoyl-CDPdiacylglycerolsn-glycerol-3-phosphate 3-phosphatidyltransferase (PGSAI16), EC 2.7.8.5
   CDP-1,2-diisohexadecanoylglycerol (14-methyl-pentadecanoyl, iso-C16) + Glycerol 3-phosphate -> CMP + H+ + Phosphatidylglycerophosphate (14-methylpentadecanoyl, iso-C16)  (cytosol)
   Genes: SA21232_RS05980

91. isoheptadecanoyl-glycerol-3-phosphate O-acyltransferase (G3PATI17), EC 2.3.1.15
   Glycerol 3-phosphate + fa11coa, Iso-C17:0 CoA Isoheptadecanoyl-CoA -> 1-isoheptadecanoyl-sn-glycerol 3-phosphate (15-methyl-hexadecanoyl, iso-C17) + CoA  (cytosol)
   Genes: SA21232_RS06255 and SA21232_RS11685

92. isoheptadecanoyl-1-acylglycerol-3-phosphate O-acyltransferase (ACOAAGPATI17), EC 2.3.1.51
   1-isoheptadecanoyl-sn-glycerol 3-phosphate (15-methyl-hexadecanoyl, iso-C17) + fa11coa, Iso-C17:0 CoA Isoheptadecanoyl-CoA -> CoA + 1,2-diisoheptadecanoyl-sn-glycerol 3-phosphate (15-methyl-hexadecanoyl, iso-C17)  (cytosol)
   Genes: SA21232_RS08260

93. isoheptadecanoyl-phosphatidate cytidylyltransferase (DASYNI17), EC 2.7.7.41
   CTP + H+ + 1,2-diisoheptadecanoyl-sn-glycerol 3-phosphate (15-methyl-hexadecanoyl, iso-C17) -> CDP-1,2-diisoheptadecanoylglycerol (15-methyl-hexadecanoyl, iso-C17) + Diphosphate  (cytosol)
   Genes: SA21232_RS06090

94. isoheptadecanoyl-CDPdiacylglycerolsn-glycerol-3-phosphate 3-phosphatidyltransferase (PGSAI17), EC 2.7.8.5
   CDP-1,2-diisoheptadecanoylglycerol (15-methyl-hexadecanoyl, iso-C17) + Glycerol 3-phosphate -> CMP + H+ + Phosphatidylglycerophosphate (15-methyl-hexadecanoyl, iso-C17)  (cytosol)
   Genes: SA21232_RS05980

95. isoheptadecanoyl-Phosphatidylglycerophosphate phosphohydrolase (PGPPI17), EC 3.1.3.27
   H2O + Phosphatidylglycerophosphate (15-methyl-hexadecanoyl, iso-C17) -> Phosphatidylglycerol (15-methyl-hexadecanoyl, iso-C17) + phosphate  (cytosol)

96. isoheptadecanoyl-CDPdiacylglycerol-serine O-phosphatidyltransferase (PSSAI17), EC 2.7.8.8
   CDP-1,2-diisoheptadecanoylglycerol (15-methyl-hexadecanoyl, iso-C17) + L-serine -> CMP + H+ + Phosphatidylserine (15-methyl-hexadecanoyl, iso-C17)  (cytosol)

97. isoheptadecanoyl-phosphatidylserine decarboxylase (PSDI17), EC 4.1.1.65
   H+ + Phosphatidylserine (15-methyl-hexadecanoyl, iso-C17) -> CO2 + Phosphatidylethanolamine (15-methyl-hexadecanoyl, iso-C17)  (cytosol)

98. isoheptadecanoyl-phosphatidic acid phosphatase (PAI17P), EC 3.1.3.4
   H2O + 1,2-diisoheptadecanoyl-sn-glycerol 3-phosphate (15-methyl-hexadecanoyl, iso-C17) -> 1,2-Diisoheptadecanoyl-sn-glycerol + phosphate  (cytosol)

99. isoheptadecanoyl-Diacylglycerol kinase (IHDGK), EC 2.7.1.107
   1,2-Diisoheptadecanoyl-sn-glycerol + ATP -> ADP + H+ + 1,2-diisoheptadecanoyl-sn-glycerol 3-phosphate (15-methyl-hexadecanoyl, iso-C17)  (cytosol)
   Genes: SA21232_RS14705

100. glycerol-3-phosphate cytidylyltransferase (G3PCT), EC 2.7.7.39
   CTP + Glycerol 3-phosphate + H+ -> CDPglycerol + Diphosphate  (cytosol)
   Genes: SA21232_RS15210

101. Glycerol-3-Phosphate Dehydrogenase (NAD) (G3PD1), EC 1.1.1.94
   Glycerol 3-phosphate + NAD+ <-> Dihydroxyacetone phosphate + H+ + NADH  (cytosol)
   Genes: SA21232_RS11435

102. Alkaline Phosphatase (ALKP), EC 3.1.3.1
   Dihydroxyacetone phosphate + H2O -> glycerone + phosphate  (cytosol)
   Genes: SA21232_RS12385

103. glycerol-3-phosphate dehydrogenase (NADP) (G3PD2), EC 1.1.1.94
   Glycerol 3-phosphate + NADP+ -> Dihydroxyacetone phosphate + H+ + NADPH  (cytosol)
   Genes: SA21232_RS11435

104. glycerol-3-phosphate dehydrogenase (ubiquinone-8) (G3PD5), EC 1.1.99.5
   Glycerol 3-phosphate + Ubiquinone-8 -> Dihydroxyacetone phosphate + Ubiquinol-8  (cytosol)
   Genes: SA21232_RS05895

105. glycerol-3-phosphate dehydrogenase (menaquinone-8) (G3PD6), EC 1.1.99.5
   Glycerol 3-phosphate + Menaquinone 8 -> Dihydroxyacetone phosphate + Menaquinol 8  (cytosol)
   Genes: SA21232_RS05895

106. glycerol-3-phosphate dehydrogenase (demethylmenaquinone-8) (G3PD7), EC 1.1.99.5
   2-Demethylmenaquinone 8 + Glycerol 3-phosphate -> 2-Demethylmenaquinol 8 + Dihydroxyacetone phosphate  (cytosol)
   Genes: SA21232_RS05895

107. glycerol 3 phosphate dehydrogenase FAD irreversible (G3PD8i)
   FAD + Glycerol 3-phosphate -> Dihydroxyacetone phosphate + FADH2  (cytosol)
   Genes: SA21232_RS05895

108. Phosphatidylserine syntase (n-C18:0) (PSSA180), EC 2.7.8.8
   CDP-1,2-dioctadecanoylglycerol + L-serine -> CMP + H+ + phosphatidylserine (dioctadecanoyl, n-C18:0)  (cytosol)

109. Phosphatidylserine decarboxylase (n-C18:0) (PSD180), EC 4.1.1.65
   H+ + phosphatidylserine (dioctadecanoyl, n-C18:0) -> CO2 + phosphatidylethanolamine (dioctadecanoyl, n-C18:0)  (cytosol)

110. anteisopentadecanoyl-UDP-glucosyltransferase (monoglucosyl) (AIPDUDPMG)
   1,2-Dianteisopentadecanoyl-sn-glycerol + UDPglucose <-> H+ + Monoglucosyl-1,2 dianteisopentadecanoylglycerol + UDP  (cytosol)
   Genes: SA21232_RS07140

111. anteisopentadecanoyl-UDP-glucosyltransferase (diglucosyl) (AIPDUDPG)
   Monoglucosyl-1,2 dianteisopentadecanoylglycerol + UDPglucose <-> Diglucosyl-1,2 dianteisopentadecanoylglycerol + H+ + UDP  (cytosol)
   Genes: SA21232_RS07140

112. apolipoprotein N acyl transferase (APAT), EC 2.3.1.-
   Acetyl-CoA + H2O + 2,3,4,5-Tetrahydrodipicolinate <-> N Acetyl L 2 amino 6 oxopimelate + CoA  (cytosol)
   Genes: 904737.3.593.peg

113. 6-carboxyhexanoate-CoA ligase (CHCOAL), EC 6.2.1.14
   ATP + CoA + Pimelate -> AMP + Pimeloyl-CoA + Diphosphate  (cytosol)

114. diacylglycerol kinase (n-C12:0) (DAGK120), EC 2.7.1.107
   1,2-Diacyl-sn-glycerol (didodecanoyl, n-C12:0) + ATP -> ADP + H+ + 1,2-didodecanoyl-sn-glycerol 3-phosphate  (cytosol)
   Genes: SA21232_RS14705

115. diacylglycerol kinase (n-C14:0) (DAGK140), EC 2.7.1.107
   1,2-Diacyl-sn-glycerol (ditetradecanoyl, n-C14:0) + ATP -> ADP + H+ + 1,2-ditetradecanoyl-sn-glycerol 3-phosphate  (cytosol)
   Genes: SA21232_RS14705

116. diacylglycerol kinase (n-C14:1) (DAGK141), EC 2.7.1.107
   1,2-Diacyl-sn-glycerol (ditetradec-7-enoyl, n-C14:1) + ATP -> ADP + H+ + 1,2-ditetradec-7-enoyl-sn-glycerol 3-phosphate  (cytosol)
   Genes: SA21232_RS14705

117. diacylglycerol kinase (n-C16:0) (DAGK160), EC 2.7.1.107
   1,2-Diacyl-sn-glycerol (dihexadecanoyl, n-C16:0) + ATP -> ADP + H+ + 1,2-dihexadecanoyl-sn-glycerol 3-phosphate  (cytosol)
   Genes: SA21232_RS14705

118. diacylglycerol kinase (n-C16:1) (DAGK161), EC 2.7.1.107
   1,2-Diacyl-sn-glycerol (dihexadec-9-enoyl, n-C16:1) + ATP -> ADP + H+ + 1,2-dihexadec-9-enoyl-sn-glycerol 3-phosphate  (cytosol)
   Genes: SA21232_RS14705

119. diacylglycerol kinase (n-C18:1) (DAGK181), EC 2.7.1.107
   1,2-Diacyl-sn-glycerol (dioctadec-11-enoyl, n-C18:1) + ATP -> ADP + H+ + 1,2-dioctadec-11-enoyl-sn-glycerol 3-phosphate  (cytosol)
   Genes: SA21232_RS14705

120. Glycerophosphodiester Phosphodiesterase (Glycerophosphocholine) (GPDDA1), EC 3.1.4.2, 3.1.4.46
   sn-Glycero-3-phosphocholine + H2O -> Choline + Glycerol 3-phosphate + H+  (cytosol)
   Genes: SA21232_RS06630 or (SA21232_RS15595 or SA21232_RS07410 or SA21232_RS08230)

121. anteisopentadecanoyl-Diacylglycerol kinase (IAPDGK), EC 2.7.1.107
   1,2-Dianteisopentadecanoyl-sn-glycerol + ATP -> ADP + H+ + 1,2-dianteisopentadecanoyl-sn-glycerol 3-phosphate (12-methyl-tetradecanoyl, anteiso-C15)  (cytosol)
   Genes: SA21232_RS14705

122. isohexadecanoyl-Diacylglycerol kinase (IHXDGK), EC 2.7.1.107
   1,2-Diisohexadecanoyl-sn-glycerol + ATP -> ADP + H+ + 1,2-diisohexadecanoyl-sn-glycerol 3-phosphate (14-methyl-pentadecanoyl, iso-C16)  (cytosol)
   Genes: SA21232_RS14705

123. isopentadecanoyl-Diacylglycerol kinase (IPDGK), EC 2.7.1.107
   1,2-Diisopentadecanoyl-sn-glycerol + ATP -> ADP + H+ + 1,2-diisopentadecanoyl-sn-glycerol 3-phosphate (13-methyl-tetradecanoyl, iso-C15)  (cytosol)
   Genes: SA21232_RS14705

124. isotetradecanoyl-Diacylglycerol kinase (ITDGK), EC 2.7.1.107
   1,2-Diisotetradecanoyl-sn-glycerol + ATP -> ADP + H+ + 1,2-diisotetradecanoyl-sn-glycerol 3-phosphate (12-methyl-tridecanoyl, iso-C14)  (cytosol)
   Genes: SA21232_RS14705

125. Lysophospholipase L1 (2-acylglycerophosphoethanolamine, n-C12:0) (LPLIPAL1E120), EC 3.1.1.5
   1-Acyl-sn-glycero-3-phosphoethanolamine (n-C12:0) + H2O -> laurate + sn-Glycero-3-phosphoethanolamine + H+  (cytosol)
   Genes: SA21232_RS10205 or SA21232_RS05890

126. Glycerophosphodiester phosphodiesterase (Glycerophosphoethanolamine) (GPDDA2), EC 3.1.4.46
   sn-Glycero-3-phosphoethanolamine + H2O -> Ethanolamine + Glycerol 3-phosphate + H+  (cytosol)
   Genes: SA21232_RS06630 or (SA21232_RS15595 or SA21232_RS07410 or SA21232_RS08230)

127. Lysophospholipase L1 (2-acylglycerophosphoethanolamine, n-C14:0) (LPLIPAL1E140), EC 3.1.1.5
   1-Acyl-sn-glycero-3-phosphoethanolamine (n-C14:0) + H2O -> sn-Glycero-3-phosphoethanolamine + H+ + tetradecanoate (n-C14:0)  (cytosol)
   Genes: SA21232_RS10205 or SA21232_RS05890

128. Lysophospholipase L1 (2-acylglycerophosphoethanolamine, n-C14:1) (LPLIPAL1E141), EC 3.1.1.5
   1-Acyl-sn-glycero-3-phosphoethanolamine (n-C14:1) + H2O -> sn-Glycero-3-phosphoethanolamine + H+ + tetradecenoate (n-C14:1)  (cytosol)
   Genes: SA21232_RS10205 or SA21232_RS05890

129. Lysophospholipase L1 (2-acylglycerophosphoethanolamine, n-C16:0) (LPLIPAL1E160), EC 3.1.1.5
   1-Acyl-sn-glycero-3-phosphoethanolamine (n-C16:0) + H2O -> sn-Glycero-3-phosphoethanolamine + H+ + Hexadecanoate (n-C16:0)  (cytosol)
   Genes: SA21232_RS05890 or SA21232_RS10205

130. Lysophospholipase L1 (2-acylglycerophosphoethanolamine, n-C16:1) (LPLIPAL1E161), EC 3.1.1.5
   1-Acyl-sn-glycero-3-phosphoethanolamine (n-C16:1) + H2O -> sn-Glycero-3-phosphoethanolamine + H+ + Hexadecenoate (n-C16:1)  (cytosol)
   Genes: SA21232_RS10205 or SA21232_RS05890

131. Lysophospholipase L1 (2-acylglycerophosphoethanolamine, n-C18:0) (LPLIPAL1E180), EC 3.1.1.5
   1-Acyl-sn-glycero-3-phosphoethanolamine (n-C18:0) + H2O -> sn-Glycero-3-phosphoethanolamine + H+ + octadecanoate (n-C18:0)  (cytosol)
   Genes: SA21232_RS05890 or SA21232_RS10205

132. Lysophospholipase L1 (2-acylglycerophosphoethanolamine, n-C18:1) (LPLIPAL1E181), EC 3.1.1.5
   1-Acyl-sn-glycero-3-phosphoethanolamine (n-C18:1) + H2O -> sn-Glycero-3-phosphoethanolamine + H+ + octadecenoate (n-C18:1)  (cytosol)
   Genes: SA21232_RS10205 or SA21232_RS05890

133. Lysophospholipase L1 (2-acylglycerophosphoglycerol, n-C12:0) (LPLIPAL1G120), EC 3.1.1.5
   1-Acyl-sn-glycero-3-phosphoglycerol (n-C12:0) + H2O -> laurate + Glycerophosphoglycerol + H+  (cytosol)
   Genes: SA21232_RS10205 or SA21232_RS05890

134. Glycerophosphodiester phosphodiesterase (Glycerophosphoglycerol) (GPDDA4), EC 3.1.4.46
   Glycerophosphoglycerol + H2O -> Glycerol 3-phosphate + Glycerol + H+  (cytosol)
   Genes: SA21232_RS06630 or (SA21232_RS07410 or SA21232_RS15595 or SA21232_RS08230)

135. Lysophospholipase L1 (2-acylglycerophosphoglycerol, n-C14:0) (LPLIPAL1G140), EC 3.1.1.5
   1-Acyl-sn-glycero-3-phosphoglycerol (n-C14:0) + H2O -> Glycerophosphoglycerol + H+ + tetradecanoate (n-C14:0)  (cytosol)
   Genes: SA21232_RS10205 or SA21232_RS05890

136. Lysophospholipase L1 (2-acylglycerophosphoglycerol, n-C14:1) (LPLIPAL1G141), EC 3.1.1.5
   1-Acyl-sn-glycero-3-phosphoglycerol (n-C14:1) + H2O -> Glycerophosphoglycerol + H+ + tetradecenoate (n-C14:1)  (cytosol)
   Genes: SA21232_RS05890 or SA21232_RS10205

137. Lysophospholipase L1 (2-acylglycerophosphoglycerol, n-C16:0) (LPLIPAL1G160), EC 3.1.1.5
   1-Acyl-sn-glycero-3-phosphoglycerol (n-C16:0) + H2O -> Glycerophosphoglycerol + H+ + Hexadecanoate (n-C16:0)  (cytosol)
   Genes: SA21232_RS05890 or SA21232_RS10205

138. Lysophospholipase L1 (2-acylglycerophosphoglycerol, n-C16:1) (LPLIPAL1G161), EC 3.1.1.5
   1-Acyl-sn-glycero-3-phosphoglycerol (n-C16:1) + H2O -> Glycerophosphoglycerol + H+ + Hexadecenoate (n-C16:1)  (cytosol)
   Genes: SA21232_RS10205 or SA21232_RS05890

139. Lysophospholipase L1 (2-acylglycerophosphoglycerol, n-C18:0) (LPLIPAL1G180), EC 3.1.1.5
   1-Acyl-sn-glycero-3-phosphoglycerol (n-C18:0) + H2O -> Glycerophosphoglycerol + H+ + octadecanoate (n-C18:0)  (cytosol)
   Genes: SA21232_RS05890 or SA21232_RS10205

140. Lysophospholipase L1 (2-acylglycerophosphoglycerol, n-C18:1) (LPLIPAL1G181), EC 3.1.1.5
   1-Acyl-sn-glycero-3-phosphoglycerol (n-C18:1) + H2O -> Glycerophosphoglycerol + H+ + octadecenoate (n-C18:1)  (cytosol)
   Genes: SA21232_RS10205 or SA21232_RS05890

141. Lysophospholipase L2 (2-acylglycerophosphotidate, n-C12:0) (LPLIPAL2A120), EC 3.1.1.5
   2-dodecanoyl-sn-glycerol 3-phosphate + H2O -> laurate + Glycerol 3-phosphate + 2 H+  (cytosol)
   Genes: SA21232_RS10205 or SA21232_RS05890

142. Lysophospholipase L2 (2-acylglycerophosphotidate, n-C14:0) (LPLIPAL2A140), EC 3.1.1.5
   2-tetradecanoyl-sn-glycerol 3-phosphate + H2O -> Glycerol 3-phosphate + 2 H+ + tetradecanoate (n-C14:0)  (cytosol)
   Genes: SA21232_RS05890 or SA21232_RS10205

143. Lysophospholipase L2 (2-acylglycerophosphotidate, n-C14:1) (LPLIPAL2A141), EC 3.1.1.5
   2-tetradec-7-enoyl-sn-glycerol 3-phosphate + H2O -> Glycerol 3-phosphate + 2 H+ + tetradecenoate (n-C14:1)  (cytosol)
   Genes: SA21232_RS05890 or SA21232_RS10205

144. Lysophospholipase L2 (2-acylglycerophosphotidate, n-C16:0) (LPLIPAL2A160), EC 3.1.1.5
   2-hexadecanoyl-sn-glycerol 3-phosphate + H2O -> Glycerol 3-phosphate + 2 H+ + Hexadecanoate (n-C16:0)  (cytosol)
   Genes: SA21232_RS05890 or SA21232_RS10205

145. Lysophospholipase L2 (2-acylglycerophosphotidate, n-C16:1) (LPLIPAL2A161), EC 3.1.1.5
   2-hexadec-9-enoyl-sn-glycerol 3-phosphate + H2O -> Glycerol 3-phosphate + 2 H+ + Hexadecenoate (n-C16:1)  (cytosol)
   Genes: SA21232_RS05890 or SA21232_RS10205

146. Lysophospholipase L2 (2-acylglycerophosphotidate, n-C18:0) (LPLIPAL2A180), EC 3.1.1.5
   2-octadecanoyl-sn-glycerol 3-phosphate + H2O -> Glycerol 3-phosphate + 2 H+ + octadecanoate (n-C18:0)  (cytosol)
   Genes: SA21232_RS10205 or SA21232_RS05890

147. Lysophospholipase L2 (2-acylglycerophosphotidate, n-C18:1) (LPLIPAL2A181), EC 3.1.1.5
   2-octadec-11-enoyl-sn-glycerol 3-phosphate + H2O -> Glycerol 3-phosphate + 2 H+ + octadecenoate (n-C18:1)  (cytosol)
   Genes: SA21232_RS05890 or SA21232_RS10205

148. Lysophospholipase L2 (2-acylglycerophosphoethanolamine, n-C12:0) (LPLIPAL2E120), EC 3.1.1.5
   2-Acyl-sn-glycero-3-phosphoethanolamine (n-C12:0) + H2O -> laurate + sn-Glycero-3-phosphoethanolamine + H+  (cytosol)
   Genes: SA21232_RS05890 or SA21232_RS10205

149. Lysophospholipase L2 (2-acylglycerophosphoethanolamine, n-C14:0) (LPLIPAL2E140), EC 3.1.1.5
   2-Acyl-sn-glycero-3-phosphoethanolamine (n-C14:0) + H2O -> sn-Glycero-3-phosphoethanolamine + H+ + tetradecanoate (n-C14:0)  (cytosol)
   Genes: SA21232_RS10205 or SA21232_RS05890

150. Lysophospholipase L2 (2-acylglycerophosphoethanolamine, n-C14:1) (LPLIPAL2E141), EC 3.1.1.5
   2-Acyl-sn-glycero-3-phosphoethanolamine (n-C14:1) + H2O -> sn-Glycero-3-phosphoethanolamine + H+ + tetradecenoate (n-C14:1)  (cytosol)
   Genes: SA21232_RS05890 or SA21232_RS10205

151. Lysophospholipase L2 (2-acylglycerophosphoethanolamine, n-C16:0) (LPLIPAL2E160), EC 3.1.1.5
   2-Acyl-sn-glycero-3-phosphoethanolamine (n-C16:0) + H2O -> sn-Glycero-3-phosphoethanolamine + H+ + Hexadecanoate (n-C16:0)  (cytosol)
   Genes: SA21232_RS05890 or SA21232_RS10205

152. Lysophospholipase L2 (2-acylglycerophosphoethanolamine, n-C16:1) (LPLIPAL2E161), EC 3.1.1.5
   2-Acyl-sn-glycero-3-phosphoethanolamine (n-C16:1) + H2O -> sn-Glycero-3-phosphoethanolamine + H+ + Hexadecenoate (n-C16:1)  (cytosol)
   Genes: SA21232_RS10205 or SA21232_RS05890

153. Lysophospholipase L2 (2-acylglycerophosphoethanolamine, n-C18:0) (LPLIPAL2E180), EC 3.1.1.5
   2-Acyl-sn-glycero-3-phosphoethanolamine (n-C18:0) + H2O -> sn-Glycero-3-phosphoethanolamine + H+ + octadecanoate (n-C18:0)  (cytosol)
   Genes: SA21232_RS10205 or SA21232_RS05890

154. Lysophospholipase L2 (2-acylglycerophosphoethanolamine, n-C18:1) (LPLIPAL2E181), EC 3.1.1.5
   2-Acyl-sn-glycero-3-phosphoethanolamine (n-C18:1) + H2O -> sn-Glycero-3-phosphoethanolamine + H+ + octadecenoate (n-C18:1)  (cytosol)
   Genes: SA21232_RS05890 or SA21232_RS10205

155. Lysophospholipase L2 (2-acylglycerophosphoglycerol, n-C12:0) (LPLIPAL2G120), EC 3.1.1.5
   2-Acyl-sn-glycero-3-phosphoglycerol (n-C12:0) + H2O -> laurate + Glycerophosphoglycerol + H+  (cytosol)
   Genes: SA21232_RS05890 or SA21232_RS10205

156. Lysophospholipase L2 (2-acylglycerophosphoglycerol, n-C14:0) (LPLIPAL2G140), EC 3.1.1.5
   2-Acyl-sn-glycero-3-phosphoglycerol (n-C14:0) + H2O -> Glycerophosphoglycerol + H+ + tetradecanoate (n-C14:0)  (cytosol)
   Genes: SA21232_RS05890 or SA21232_RS10205

157. Lysophospholipase L2 (2-acylglycerophosphoglycerol, n-C14:1) (LPLIPAL2G141), EC 3.1.1.5
   2-Acyl-sn-glycero-3-phosphoglycerol (n-C14:1) + H2O -> Glycerophosphoglycerol + H+ + tetradecenoate (n-C14:1)  (cytosol)
   Genes: SA21232_RS05890 or SA21232_RS10205

158. Lysophospholipase L2 (2-acylglycerophosphoglycerol, n-C16:0) (LPLIPAL2G160), EC 3.1.1.5
   2-Acyl-sn-glycero-3-phosphoglycerol (n-C16:0) + H2O -> Glycerophosphoglycerol + H+ + Hexadecanoate (n-C16:0)  (cytosol)
   Genes: SA21232_RS05890 or SA21232_RS10205

159. Lysophospholipase L2 (2-acylglycerophosphoglycerol, n-C16:1) (LPLIPAL2G161), EC 3.1.1.5
   2-Acyl-sn-glycero-3-phosphoglycerol (n-C16:1) + H2O -> Glycerophosphoglycerol + H+ + Hexadecenoate (n-C16:1)  (cytosol)
   Genes: SA21232_RS05890 or SA21232_RS10205

160. Lysophospholipase L2 (2-acylglycerophosphoglycerol, n-C18:0) (LPLIPAL2G180), EC 3.1.1.5
   2-Acyl-sn-glycero-3-phosphoglycerol (n-C18:0) + H2O -> Glycerophosphoglycerol + H+ + octadecanoate (n-C18:0)  (cytosol)
   Genes: SA21232_RS05890 or SA21232_RS10205

161. Lysophospholipase L2 (2-acylglycerophosphoglycerol, n-C18:1) (LPLIPAL2G181), EC 3.1.1.5
   2-Acyl-sn-glycero-3-phosphoglycerol (n-C18:1) + H2O -> Glycerophosphoglycerol + H+ + octadecenoate (n-C18:1)  (cytosol)
   Genes: SA21232_RS10205 or SA21232_RS05890